One subsystem of I46 (AGStecher/OMM12-Resource), a genome-scale metabolic model of [Clostridium] innocuum: 4 reactions and 1 gene.

1. Isopentenyl-diphosphate delta3-delta2-isomerase, EC 5.3.3.2
   Isopentenyldiphosphate <=> DMAPP  (cytosol)

2. Dimethylallyl-diphosphate:isopentenyl-diphosphate, EC 2.5.1.1
   Isopentenyldiphosphate + DMAPP <=> PPi + H+ + Geranyldiphosphate  (cytosol)
   Genes: QQR26453_1

3. Geranyl-diphosphate:isopentenyl-diphosphate geranyltrans-transferase, EC 2.5.1.10
   Isopentenyldiphosphate + Geranyldiphosphate => PPi + H+ + Farnesyldiphosphate  (cytosol)
   Genes: QQR26453_1

4. Isopentenyl phosphate isomerase, EC 5.3.3.2
   Isopentenyl phosphate <=> DMAP  (cytosol)

Subsystem: bisabolene biosynthesis (engineered)